# D-Amino acid metabolism - Endosymbiont of Sipalinus gigas
KEGG pathway eof00470
Organism: Endosymbiont of Sipalinus gigas (Prokaryotes > Bacteria > other Gammaproteobacteria > Nardonella)
Genes are placed on KEGG's reference pathway by orthology. The organism may not use every step.
Only part of this genome's gene assignments is listed here.
Class: Metabolism > Metabolism of other amino acids

[Reactions]
  D-Glutamate => UDP-N-acetylmuramoyl-L-alanyl-D-glutamate. ATP + UDP-N-acetylmuramoyl-L-alanine + D-Glutamate <=> ADP + Orthophosphate + UDP-N-acetylmuramoyl-L-alanyl-D-glutamate (R02783, EC 6.3.2.9). Catalysed by UDP-N-acetylmuramoylalanine--D-glutamate ligase: murD (NARSGI1_00170).
